MetaCyc:urea cycle in Arabidopsis thaliana
Subsystem of Model Exported from COBRA Toolbox (emilpaulitz/PCM), a genome-scale metabolic model of Arabidopsis thaliana. It holds 5 reactions and 15 genes.

reaction | equation | compartment | EC | gene rule | PMID
R07641: rxn07456 | 2 Adenosine 5-triphosphate + Ammonia + Bicarbonate => 2 Adenosine 5-diphosphate + Orthophosphate + 2 H+, proton + Carbamoyl phosphate | chloroplast | 6.3.5.5 | lcl_NC_055991.1_prot_XP_042473484.1_958 | -
R01086: 2-(Nomega-L-arginino)succinate arginine-lyase (fumarate-forming) | N-(L-Arginino)succinate <=> L-Arginine + 2 H+, proton + Fumarate | chloroplast | 4.3.2.1 | LOC121997252 | -
R00551: L-arginine amidinohydrolase | H2O, water + L-Arginine <=> L-Ornithine + Urea | chloroplast | 3.5.3.1 | ARGAH2 [At4g08870] | -
R01398: Carbamoyl-phosphate:L-ornithine carbamoyltransferase | L-Ornithine + Carbamoyl phosphate <=> Orthophosphate + L-Citrulline | chloroplast | 2.1.3.3 | LOC121992927 or LOC121996922 or LOC122018747 or LOC122022622 | -
R01954: L-Citrulline:L-aspartate ligase (AMP-forming) | Adenosine 5-triphosphate + Aspartate + L-Citrulline => Diphosphate, Pyrophosphate + Adenosine 5-monophosphate + N-(L-Arginino)succinate | chloroplast | 6.3.4.5 | LOC122040773 or LOC122045299 or lcl_NC_055994.1_prot_XP_042388186.1_607 or lcl_NC_055994.1_prot_XP_042388187.1_608 or lcl_NC_055994.1_prot_XP_042388188.1_609 or lcl_NC_055995.1_prot_XP_042392939.1_737 or lcl_NC_055995.1_prot_XP_042392940.1_738 or lcl_NC_055995.1_prot_XP_042392941.1_739 | -

Genes: LOC121997252, LOC121992927, LOC121996922, LOC122018747, LOC122022622, LOC122040773, LOC122045299, lcl_NC_055994.1_prot_XP_042388186.1_607, lcl_NC_055994.1_prot_XP_042388187.1_608, lcl_NC_055994.1_prot_XP_042388188.1_609, lcl_NC_055995.1_prot_XP_042392939.1_737, lcl_NC_055995.1_prot_XP_042392940.1_738, lcl_NC_055995.1_prot_XP_042392941.1_739, lcl_NC_055991.1_prot_XP_042473484.1_958, ARGAH2